De Novo Triacylglycerol Biosynthesis TG(i-22:0/i-12:0/i-12:0) (SMP0107916, PW108957)

Organism: Rattus norvegicus
Category: Metabolic

Description
A triglyceride (TG, triacylglycerol, TAG, or triacylglyceride) is an ester derived from glycerol and three fatty acids. Triglycerides are the main constituents of body fat in humans and other animals, as well as vegetable fat. They are also present in the blood to enable the bidirectional transference of adipose fat and blood glucose from the liver, and are a major component of human skin oils (Wikipedia). De novo biosynthesis of triglycerides is also known as the phosphatidic acid pathway, and it is mainly associated with the liver and adipose tissue. All membrane-localized enzymes are coloured dark green in the image. First, dihydroxyacetone phosphate (or glycerone phosphate) from glycolysis is used by the cytosolic enzyme glycerol-3-phosphate dehydrogenase [NAD(+)] to synthesize sn-glycerol 3-phosphate. Second, the mitochondrial outer membrane enzyme glycerol-3-phosphate acyltransferase esterifies an acyl-group to the sn-1 position of sn-glycerol 3-phosphate to form 1-acyl-sn-glycerol 3-phosphate (lysophosphatidic acid or LPA). The next three steps are localized to the endoplasmic reticulum membrane. The enzyme 1-acyl-sn-glycerol-3-phosphate acyltransferase converts LPA into phosphatidic acid (1,2-diacyl-sn-glycerol 3-phosphate) by esterifying an acyl-group to the sn-2 position of the glycerol backbone. Next, magnesium-dependent phosphatidate phosphatase catalyzes the conversion of phosphatidic acid into diacylglycerol. Last, the enzyme diacylglycerol O-acyltransferase synthesizes triacylglycerol from diacylglycerol and a fatty acyl-CoA.

Reactions and transport
1. NADH + Dihydroxyacetone phosphate + Hydrogen Ion => NAD + Glycerol 3-phosphate; catalysed by Glycerol-3-phosphate dehydrogenase [NAD(+)], cytoplasmic (Gpd1l)
2. Isodocosanoyl-CoA + Glycerol 3-phosphate => Coenzyme A + LPA(i-22:0/0:0); catalysed by Glycerol-3-phosphate acyltransferase 2, mitochondrial (Gpat2)
3. Transport: LPA(i-22:0/0:0) [Mitochondrial Outer Membrane] => LPA(i-22:0/0:0) [Endoplasmic Reticulum Membrane]
4. LPA(i-22:0/0:0) + Isododecanoyl-CoA => Coenzyme A + PA(i-22:0/i-12:0); catalysed by 1-acylglycerol-3-phosphate O-acyltransferase 1
5. Water + PA(i-22:0/i-12:0) => DG(i-22:0/i-12:0/0:0) + Phosphate; catalysed by Lipin 2
6. DG(i-22:0/i-12:0/0:0) + Isododecanoyl-CoA => Coenzyme A + TG(i-22:0/i-12:0/i-12:0); catalysed by Diacylglycerol O-acyltransferase (Dgat1)

Linked pathways
Glycolysis via Dihydroxyacetone phosphate

Proteins
Glycerol-3-phosphate dehydrogenase [NAD(+)] (Gpd1l, D3ZAP9); Glycerol-3-phosphate acyltransferase 2, mitochondrial (Gpat2, D3ZI76); 1-acylglycerol-3-phosphate O-acyltransferase 1; Lipin 2; Diacylglycerol O-acyltransferase 1 (Dgat1, Q9ERM3)

Metabolites
Coenzyme A; DG(i-22:0/i-12:0/0:0); Dihydroxyacetone phosphate; Glycerol 3-phosphate; Hydrogen Ion; Isodocosanoyl-CoA; Isododecanoyl-CoA; LPA(i-22:0/0:0); NAD; NADH; PA(i-22:0/i-12:0); Phosphate; TG(i-22:0/i-12:0/i-12:0); Water